Pyrimidine catabolism in an organism or community that the file does not name
Subsystem of Pseudomonas_E_sp_S3_bc03 (TheMEMOLab/SalmonMicrobialGenomeAtlas_SMGA), a genome-scale metabolic model of an organism or community that the file does not name. It holds 16 reactions and 15 genes.

- 2-Deoxy-5-hydroxymethylcytidine-5-diphosphate + ATP <-> 2-Deoxy-5-hydroxymethylcytidine-5-triphosphate + ADP in the cytosol. ATP:2-deoxy-5-hydroxymethylcytidine-5-diphosphate phosphotransferase, encoded by Pseudomonas_E_sp._S3_bc03__testmultiplegenomes.RAST.CDS.3993.
- cytosine + H2O + H+ -> Ammonium + uracil in the cytosol. Cytosine Deaminase (EC 3.5.4.1), encoded by Pseudomonas_E_sp._S3_bc03__testmultiplegenomes.RAST.CDS.4957 or Pseudomonas_E_sp._S3_bc03__testmultiplegenomes.RAST.CDS.5910 or Pseudomonas_E_sp._S3_bc03__testmultiplegenomes.RAST.CDS.5539.
- 5,6-dihydrouracil + H2O -> N-carbamoyl-beta-alaninate + H+ in the cytosol. Dihydropyrimidinase (5, 6-Dihydrouracil) (EC 3.5.2.2), encoded by Pseudomonas_E_sp._S3_bc03__testmultiplegenomes.RAST.CDS.5369.
- N-carbamoyl-beta-alaninate + H2O + 2 H+ -> beta-alanine + CO2 + Ammonium in the cytosol. B-Ureidopropionase (EC 3.5.1.6), encoded by Pseudomonas_E_sp._S3_bc03__testmultiplegenomes.RAST.CDS.5371.
- 5,6-dihydrothymine + H2O -> 3-Ureidoisobutyrate + H+ in the cytosol. Dihydropyrimidinase (Dihydrothymine) (EC 3.5.2.2), encoded by Pseudomonas_E_sp._S3_bc03__testmultiplegenomes.RAST.CDS.5369.
- 3-Ureidoisobutyrate + H2O + 2 H+ -> D-3-Amino-isobutanoate + CO2 + Ammonium in the cytosol. Beta-Ureidopropionase (D-3-Amino-Isobutanoate Forming), encoded by Pseudomonas_E_sp._S3_bc03__testmultiplegenomes.RAST.CDS.5371.
- dUTP + H2O -> dUMP + H+ + Diphosphate in the cytosol. DUTP Diphosphatase (EC 3.6.1.-, 3.6.1.23, 3.6.1.9), encoded by Pseudomonas_E_sp._S3_bc03__testmultiplegenomes.RAST.CDS.2966.
- dUMP + H2O -> Deoxyuridine + phosphate in the cytosol. 5-Nucleotidase (dUMP) (EC 3.1.3.5, 3.1.3.89), encoded by Pseudomonas_E_sp._S3_bc03__testmultiplegenomes.RAST.CDS.1529 or Pseudomonas_E_sp._S3_bc03__testmultiplegenomes.RAST.CDS.1529 or Pseudomonas_E_sp._S3_bc03__testmultiplegenomes.RAST.CDS.4764 or (Pseudomonas_E_sp._S3_bc03__testmultiplegenomes.RAST.CDS.1529 or Pseudomonas_E_sp._S3_bc03__testmultiplegenomes.RAST.CDS.262 or Pseudomonas_E_sp._S3_bc03__testmultiplegenomes.RAST.CDS.3051).
- 5-Methylcytosine + H2O + H+ -> Ammonium + Thymine in the cytosol. 5-Methylcytosine aminohydrolase, encoded by Pseudomonas_E_sp._S3_bc03__testmultiplegenomes.RAST.CDS.5539 or Pseudomonas_E_sp._S3_bc03__testmultiplegenomes.RAST.CDS.5910 or Pseudomonas_E_sp._S3_bc03__testmultiplegenomes.RAST.CDS.4957.
- phosphate + Thymidine <-> 2-Deoxy-D-ribose 1-phosphate + Thymine in the cytosol. Thymidine Phosphorylase (EC 2.4.2.2, 2.4.2.4), encoded by Pseudomonas_E_sp._S3_bc03__testmultiplegenomes.RAST.CDS.1886.
- dCMP + H2O -> Deoxycytidine + phosphate in the cytosol. 5-Nucleotidase (dCMP) (EC 3.1.3.5, 3.1.3.89), encoded by Pseudomonas_E_sp._S3_bc03__testmultiplegenomes.RAST.CDS.1529 or Pseudomonas_E_sp._S3_bc03__testmultiplegenomes.RAST.CDS.4764 or (Pseudomonas_E_sp._S3_bc03__testmultiplegenomes.RAST.CDS.262 or Pseudomonas_E_sp._S3_bc03__testmultiplegenomes.RAST.CDS.3051 or Pseudomonas_E_sp._S3_bc03__testmultiplegenomes.RAST.CDS.1529).
- CMP + H2O -> Cytidine + phosphate in the cytosol. 5-Nucleotidase (CMP) (EC 3.1.3.5, 3.1.3.91), encoded by (Pseudomonas_E_sp._S3_bc03__testmultiplegenomes.RAST.CDS.1529 or Pseudomonas_E_sp._S3_bc03__testmultiplegenomes.RAST.CDS.262 or Pseudomonas_E_sp._S3_bc03__testmultiplegenomes.RAST.CDS.3051) or Pseudomonas_E_sp._S3_bc03__testmultiplegenomes.RAST.CDS.4764 or Pseudomonas_E_sp._S3_bc03__testmultiplegenomes.RAST.CDS.1529.
- dTMP + H2O -> phosphate + Thymidine in the cytosol. 5-Nucleotidase (dTMP) (EC 3.1.3.35, 3.1.3.5, 3.1.3.89), encoded by (Pseudomonas_E_sp._S3_bc03__testmultiplegenomes.RAST.CDS.1529 or Pseudomonas_E_sp._S3_bc03__testmultiplegenomes.RAST.CDS.3051 or Pseudomonas_E_sp._S3_bc03__testmultiplegenomes.RAST.CDS.262) or Pseudomonas_E_sp._S3_bc03__testmultiplegenomes.RAST.CDS.4764 or Pseudomonas_E_sp._S3_bc03__testmultiplegenomes.RAST.CDS.1529.
- H2O + P1,P4-Bis(5-uridyl) tetraphosphate; UppppU <-> 2 H+ + UMP + UTP in the cytosol. P1,P4-Bis(5-nucleosyl)-tetraphosphate nucleotidohydrolase, encoded by Pseudomonas_E_sp._S3_bc03__testmultiplegenomes.RAST.CDS.3420.
- H2O + UMP -> phosphate + Uridine in the cytosol. 5-Nucleotidase (UMP) (EC 3.1.3.5), encoded by (Pseudomonas_E_sp._S3_bc03__testmultiplegenomes.RAST.CDS.1529 or Pseudomonas_E_sp._S3_bc03__testmultiplegenomes.RAST.CDS.262 or Pseudomonas_E_sp._S3_bc03__testmultiplegenomes.RAST.CDS.3051) or Pseudomonas_E_sp._S3_bc03__testmultiplegenomes.RAST.CDS.4764 or Pseudomonas_E_sp._S3_bc03__testmultiplegenomes.RAST.CDS.1529.
- 5,6-dihydrouracil + NAD+ -> H+ + NADH + uracil in the cytosol. 5, 6-Dihydrouracil:NAD+ Oxidoreductase, encoded by Pseudomonas_E_sp._S3_bc03__testmultiplegenomes.RAST.CDS.5367 or Pseudomonas_E_sp._S3_bc03__testmultiplegenomes.RAST.CDS.5368.